A KEGG organism pathway
Organism: Francisella tularensis subsp. holarctica FTT_1 (Prokaryotes > Bacteria > other Gammaproteobacteria > Francisella)
Derived from the reference map by orthology, which does not show that the pathway is active here.

Genes:
  mfd (DA46_1889): transcription-repair coupling factor [K03723; EC 5.6.2.4]
  uvrA (DA46_1279): excinuclease ABC subunit A [K03701]
  uvrB (DA46_2073): excinuclease ABC subunit B [K03702]
  uvrC (DA46_1301): excinuclease ABC subunit C [K03703]
  DA46_1086: hypothetical protein [K03657; EC 5.6.2.4]
  polA (DA46_1076): DNA polymerase I [K02335; EC 2.7.7.7]

This pathway is Nucleotide excision repair - Francisella tularensis subsp. holarctica FTT_1.
KEGG pathway ftc03420
Class: Genetic Information Processing > Replication and repair
